Shewanella_sp__S7_bc7__testmultiplegenomes_RAST_fbamodel_SEED_model (TheMEMOLab/SalmonMicrobialGenomeAtlas_SMGA): Nicotinate and nicotinamide metabolism
Organism: Shewanella sp. S7
14 reactions and 16 genes.
The model file names no subsystems; reactions are grouped by the subsystem or pathway that their identifiers have in BiGG, VMH, KEGG or MetaCyc, so a group may be only a fragment of its pathway.

1. NADPH:NAD+ oxidoreductase (B-specific), EC 1.6.1.1, 1.6.1.2, 1.6.1.3
   NAD + NADPH → NADH + NADP  (cytosol_0)
   Genes: Shewanella_sp._S7_bc7__testmultiplegenomes.RAST.CDS.1671 or Shewanella_sp._S7_bc7__testmultiplegenomes.RAST.CDS.1671 or Shewanella_sp._S7_bc7__testmultiplegenomes.RAST.CDS.1672

2. ATP:NAD+ 2'-phosphotransferase, EC 2.7.1.23
   ATP + NAD ⇌ NADP + ADP + H+  (cytosol_0)
   Genes: Shewanella_sp._S7_bc7__testmultiplegenomes.RAST.CDS.3989

3. Nicotinamide ribonucleotide phosphohydrolase, EC 3.1.3.5
   H2O + Nicotinamide ribonucleotide → Phosphate + N-Ribosylnicotinamide  (cytosol_0)
   Genes: (Shewanella_sp._S7_bc7__testmultiplegenomes.RAST.CDS.744 or Shewanella_sp._S7_bc7__testmultiplegenomes.RAST.CDS.1137) or Shewanella_sp._S7_bc7__testmultiplegenomes.RAST.CDS.1263

4. N-Ribosylnicotinamide:orthophosphate ribosyltransferase, EC 2.4.2.1
   Phosphate + N-Ribosylnicotinamide ⇌ H+ + Nicotinamide + Ribose 1-phosphate  (cytosol_0)
   Genes: Shewanella_sp._S7_bc7__testmultiplegenomes.RAST.CDS.4445 or Shewanella_sp._S7_bc7__testmultiplegenomes.RAST.CDS.1399

5. nicotinamide D ribonucleotide diphosphate phospho alpha D ribosyltransferase, EC 2.4.2.12
   PPi + Nicotinamide ribonucleotide ⇌ PRPP + Nicotinamide  (cytosol_0)
   Genes: Shewanella_sp._S7_bc7__testmultiplegenomes.RAST.CDS.760

6. Nicotinate nucleotide pyrophosphate phosphoribosyltransferase carboxylating, EC 2.4.2.19
   H+ + PRPP + Quinolinate → CO2 + PPi + Nicotinate ribonucleotide  (cytosol_0)
   Genes: Shewanella_sp._S7_bc7__testmultiplegenomes.RAST.CDS.2052

7. Nicotinate D-ribonucleotide phosphohydrolase, EC 3.1.3.5
   H2O + Nicotinate ribonucleotide → Phosphate + Nicotinate D-ribonucleoside  (cytosol_0)
   Genes: Shewanella_sp._S7_bc7__testmultiplegenomes.RAST.CDS.1263 or (Shewanella_sp._S7_bc7__testmultiplegenomes.RAST.CDS.744 or Shewanella_sp._S7_bc7__testmultiplegenomes.RAST.CDS.1137) or (Shewanella_sp._S7_bc7__testmultiplegenomes.RAST.CDS.4475 or Shewanella_sp._S7_bc7__testmultiplegenomes.RAST.CDS.1263)

8. Nicotinate D-ribonucleoside:orthophosphate ribosyltransferase, EC 2.4.2.1
   Phosphate + Nicotinate D-ribonucleoside ⇌ H+ + Niacin + Ribose 1-phosphate  (cytosol_0)
   Genes: Shewanella_sp._S7_bc7__testmultiplegenomes.RAST.CDS.4445 or Shewanella_sp._S7_bc7__testmultiplegenomes.RAST.CDS.1399

9. Nicotinamide-D-ribonucleotide amidohydrolase, EC 3.5.1.42
   H2O + Nicotinamide ribonucleotide ⇌ NH3 + Nicotinate ribonucleotide  (cytosol_0)
   Genes: Shewanella_sp._S7_bc7__testmultiplegenomes.RAST.CDS.2273

10. ATP:nicotinamide-nucleotide adenylyltransferase, EC 2.7.7.1, 2.7.7.18
   ATP + Nicotinate ribonucleotide ⇌ PPi + Deamido-NAD  (cytosol_0)
   Genes: Shewanella_sp._S7_bc7__testmultiplegenomes.RAST.CDS.1448

11. deamido NAD plus ammonia ligase AMP forming, EC 6.3.1.5, 6.3.5.1
   ATP + NH3 + Deamido-NAD → NAD + PPi + AMP + 2 H+  (cytosol_0)
   Genes: Shewanella_sp._S7_bc7__testmultiplegenomes.RAST.CDS.699

12. ATP:nicotinamide-nucleotide adenylyltransferase, EC 2.7.7.1, 2.7.7.18
   ATP + Nicotinamide ribonucleotide → NAD + PPi  (cytosol_0)
   Genes: Shewanella_sp._S7_bc7__testmultiplegenomes.RAST.CDS.1448

13. L aspartate oxygen oxidoreductase, EC 1.4.3.16
   O2 + L-Aspartate → H2O2 + H+ + Iminoaspartate  (cytosol_0)
   Genes: Shewanella_sp._S7_bc7__testmultiplegenomes.RAST.CDS.3876

14. glycerone phosphate iminosuccinate alkyltransferase cyclizing, EC 2.5.1.72
   Glycerone-phosphate + Iminoaspartate → 2 H2O + Phosphate + Quinolinate  (cytosol_0)
   Genes: Shewanella_sp._S7_bc7__testmultiplegenomes.RAST.CDS.213

Genes: Shewanella_sp._S7_bc7__testmultiplegenomes.RAST.CDS.1671, Shewanella_sp._S7_bc7__testmultiplegenomes.RAST.CDS.1672, Shewanella_sp._S7_bc7__testmultiplegenomes.RAST.CDS.3989, Shewanella_sp._S7_bc7__testmultiplegenomes.RAST.CDS.213, Shewanella_sp._S7_bc7__testmultiplegenomes.RAST.CDS.1263, Shewanella_sp._S7_bc7__testmultiplegenomes.RAST.CDS.744, Shewanella_sp._S7_bc7__testmultiplegenomes.RAST.CDS.1137, Shewanella_sp._S7_bc7__testmultiplegenomes.RAST.CDS.4475, Shewanella_sp._S7_bc7__testmultiplegenomes.RAST.CDS.2273, Shewanella_sp._S7_bc7__testmultiplegenomes.RAST.CDS.2052, Shewanella_sp._S7_bc7__testmultiplegenomes.RAST.CDS.760, Shewanella_sp._S7_bc7__testmultiplegenomes.RAST.CDS.1448, Shewanella_sp._S7_bc7__testmultiplegenomes.RAST.CDS.4445, Shewanella_sp._S7_bc7__testmultiplegenomes.RAST.CDS.1399, Shewanella_sp._S7_bc7__testmultiplegenomes.RAST.CDS.3876, Shewanella_sp._S7_bc7__testmultiplegenomes.RAST.CDS.699